Nucleotide salvage pathway in Blautia torques ERR1204060
Subsystem of AGORA2 Blautia torques ERR1204060, a genome-scale metabolic model of Blautia torques ERR1204060, version 2.01. It holds 3 reactions and 2 genes.

- Guanine + 5-Phospho-alpha-D-ribose 1-diphosphate -> GMP + Diphosphate in the cytosol. Guanine Phosphoribosyltransferase (EC 2.4.2.22, 2.4.2.7, 2.4.2.8), encoded by ERR1204060.contigs.RAST.CDS.2736.
- Hypoxanthine + 5-Phospho-alpha-D-ribose 1-diphosphate -> IMP + Diphosphate in the cytosol. Hypoxanthine Phosphoribosyltransferase (Hypoxanthine) (EC 2.4.2.8), encoded by ERR1204060.contigs.RAST.CDS.2736.
- 5-Phospho-alpha-D-ribose 1-diphosphate + uracil -> Diphosphate + UMP in the cytosol. uracil phosphoribosyltransferase (EC 2.4.2.9), encoded by unknown gene and ERR1204060.contigs.RAST.CDS.1620.